Fatty Acid Degradation in Saccharomyces cerevisiae S288C
Subsystem of cerevisiaeMod1aAccoa (notblank/Sacaromises-B-and-C), a genome-scale metabolic model of Saccharomyces cerevisiae S288C. It holds 35 reactions and 10 genes.
The model file names no subsystems; reactions are grouped by the subsystem or pathway that their identifiers have in BiGG, VMH, KEGG or MetaCyc, so a group may be only a fragment of its pathway.

reaction | equation | compartment | EC | gene rule | PMID
ACOAO4p: Acyl CoA oxidase  decanoyl CoA   peroxisomal | Decanoyl-CoA (n-C10:0CoA) + O2 → Trans-Dec-2-enoyl-CoA + Hydrogen peroxide | peroxisome/glyoxysome | - | POX1 [YGL205W] | -
ECOAH4p: 3 hydroxyacyl CoA dehydratase  3 hydroxydecanoyl CoA   peroxisomal | (S)-3-Hydroxydecanoyl-CoA ⇌ Trans-Dec-2-enoyl-CoA + H2O | peroxisome/glyoxysome | 4.2.1.17, 4.2.1.74 | FOX2 [YKR009C] | -
ACOAO5p: Acyl CoA oxidase  dodecanoyl CoA   peroxisomal | Dodecanoyl-CoA (n-C12:0CoA) + O2 → Trans-Dodec-2-enoyl-CoA + Hydrogen peroxide | peroxisome/glyoxysome | - | POX1 [YGL205W] | -
ECOAH5p: 3 hydroxyacyl CoA dehydratase  3 hydroxydodecanoyl CoA   peroxisomal | (S)-3-Hydroxydodecanoyl-CoA ⇌ Trans-Dodec-2-enoyl-CoA + H2O | peroxisome/glyoxysome | 4.2.1.17, 4.2.1.74 | FOX2 [YKR009C] | -
ACOAO6p: Acyl CpA oxidase  tetradecanoyl CoA   peroxisomal | O2 + Tetradecanoyl-CoA (n-C14:0CoA) → Hydrogen peroxide + Trans-Tetradec-2-enoyl-CoA | peroxisome/glyoxysome | - | POX1 [YGL205W] | -
ECOAH6p: 3 hydroxyacyl CoA dehydratase  3 hydroxytetradecanoyl CoA   peroxisomal | (S)-3-Hydroxytetradecanoyl-CoA ⇌ H2O + Trans-Tetradec-2-enoyl-CoA | peroxisome/glyoxysome | 4.2.1.17, 4.2.1.74 | FOX2 [YKR009C] | -
ACOAO9p: Acyl CoA oxidase  hexacanoyl CoA   peroxisomal | Hexacosanoyl CoA n C260CoA + O2 → Hydrogen peroxide + Trans Hexacos 2 enoyl CoA | peroxisome/glyoxysome | - | POX1 [YGL205W] | -
ECOAH11p: 3 hydroxyacyl CoA dehydratase  3 hydroxyhexacosyl CoA   peroxisomal | H2O + Trans Hexacos 2 enoyl CoA ⇌ S 3 Hydroxyhexacosyl CoA | peroxisome/glyoxysome | 4.2.1.17 | FOX2 [YKR009C] | -
HACD10p: 3 hydroxyacyl CoA dehydrogenase  3 oxohexacosyl CoA   peroxisomal | S 3 Hydroxyhexacosyl CoA + NAD+ ⇌ 3 Oxohexacosyl CoA + H+ + NADH | peroxisome/glyoxysome | 1.1.1.35 | FOX2 [YKR009C] | -
FACOAL140: Fatty acid  CoA ligase  tetradecanoate | ATP + CoA + Tetradecanoate (n-C14:0) ⇌ AMP + Diphosphate + Tetradecanoyl-CoA (n-C14:0CoA) | cytosol | - | FAA1 [YOR317W] or FAA3 [YIL009W] or FAA4 [YMR246W] | -
FAO141p_even: Fatty acid oxidation | 6 CoA + 6 H2O + 6 NAD+ + NADPH + 6 O2 + Tetradecenoyl-CoA (n-C14:1CoA) → 7 Acetyl-CoA + 6 Hydrogen peroxide + 5 H+ + 6 NADH + NADP+ | peroxisome/glyoxysome | - | (ECI1 [YLR284C] and FOX2 [YKR009C] and POT1 [YIL160C] and POX1 [YGL205W] and SPS19 [YNL202W]) or (DCI1 [YOR180C] and FOX2 [YKR009C] and POT1 [YIL160C] and POX1 [YGL205W] and SPS19 [YNL202W]) or (DCI1 [YOR180C] and ECI1 [YLR284C] and FOX2 [YKR009C] and POT1 [YIL160C] and POX1 [YGL205W] and SPS19 [YNL202W]) | -
FAO141p_odd: Fatty acid oxidation | 6 CoA + 6 H2O + 6 NAD+ + 5 O2 + Tetradecenoyl-CoA (n-C14:1CoA) → 7 Acetyl-CoA + 5 Hydrogen peroxide + 6 H+ + 6 NADH | peroxisome/glyoxysome | - | (ECI1 [YLR284C] and FOX2 [YKR009C] and POT1 [YIL160C] and POX1 [YGL205W]) or (DCI1 [YOR180C] and FOX2 [YKR009C] and POT1 [YIL160C] and POX1 [YGL205W]) | -
FAO161p_even: Fatty acid oxidation | 7 CoA + 7 H2O + Hexadecenoyl-CoA (n-C16:1CoA) + 7 NAD+ + NADPH + 7 O2 → 8 Acetyl-CoA + 7 Hydrogen peroxide + 6 H+ + 7 NADH + NADP+ | peroxisome/glyoxysome | - | (ECI1 [YLR284C] and FOX2 [YKR009C] and POT1 [YIL160C] and POX1 [YGL205W] and SPS19 [YNL202W]) or (DCI1 [YOR180C] and FOX2 [YKR009C] and POT1 [YIL160C] and POX1 [YGL205W] and SPS19 [YNL202W]) or (DCI1 [YOR180C] and ECI1 [YLR284C] and FOX2 [YKR009C] and POT1 [YIL160C] and POX1 [YGL205W] and SPS19 [YNL202W]) | -
FAO161p_odd: Fatty acid oxidation | 7 CoA + 7 H2O + Hexadecenoyl-CoA (n-C16:1CoA) + 7 NAD+ + 6 O2 → 8 Acetyl-CoA + 6 Hydrogen peroxide + 7 H+ + 7 NADH | peroxisome/glyoxysome | - | (ECI1 [YLR284C] and FOX2 [YKR009C] and POT1 [YIL160C] and POX1 [YGL205W]) or (DCI1 [YOR180C] and FOX2 [YKR009C] and POT1 [YIL160C] and POX1 [YGL205W]) | -
FAO181p_even: Fatty acid oxidation | 8 CoA + 8 H2O + 8 NAD+ + NADPH + 8 O2 + Octadecenoyl-CoA (n-C18:1CoA) → 9 Acetyl-CoA + 8 Hydrogen peroxide + 7 H+ + 8 NADH + NADP+ | peroxisome/glyoxysome | - | (ECI1 [YLR284C] and FOX2 [YKR009C] and POT1 [YIL160C] and POX1 [YGL205W] and SPS19 [YNL202W]) or (DCI1 [YOR180C] and FOX2 [YKR009C] and POT1 [YIL160C] and POX1 [YGL205W] and SPS19 [YNL202W]) or (DCI1 [YOR180C] and ECI1 [YLR284C] and FOX2 [YKR009C] and POT1 [YIL160C] and POX1 [YGL205W] and SPS19 [YNL202W]) | -
FAO181p_odd: Fatty acid oxidation | 8 CoA + 8 H2O + 8 NAD+ + 7 O2 + Octadecenoyl-CoA (n-C18:1CoA) → 9 Acetyl-CoA + 7 Hydrogen peroxide + 8 H+ + 8 NADH | peroxisome/glyoxysome | - | (ECI1 [YLR284C] and FOX2 [YKR009C] and POT1 [YIL160C] and POX1 [YGL205W]) or (DCI1 [YOR180C] and FOX2 [YKR009C] and POT1 [YIL160C] and POX1 [YGL205W]) | -
FAO182p_eveneven: Fatty acid oxidation | 8 CoA + 8 H2O + 8 NAD+ + 2 NADPH + 8 O2 + Octadecynoyl CoA n C182CoA → 9 Acetyl-CoA + 8 Hydrogen peroxide + 6 H+ + 8 NADH + 2 NADP+ | peroxisome/glyoxysome | - | (DCI1 [YOR180C] and FOX2 [YKR009C] and POT1 [YIL160C] and POX1 [YGL205W] and SPS19 [YNL202W]) or (ECI1 [YLR284C] and FOX2 [YKR009C] and POT1 [YIL160C] and POX1 [YGL205W] and SPS19 [YNL202W]) or (DCI1 [YOR180C] and ECI1 [YLR284C] and FOX2 [YKR009C] and POT1 [YIL160C] and POX1 [YGL205W] and SPS19 [YNL202W]) | -
FAO182p_evenodd: Fatty acid oxidation | 8 CoA + 8 H2O + 8 NAD+ + NADPH + 7 O2 + Octadecynoyl CoA n C182CoA → 9 Acetyl-CoA + 7 Hydrogen peroxide + 7 H+ + 8 NADH + NADP+ | peroxisome/glyoxysome | - | (ECI1 [YLR284C] and FOX2 [YKR009C] and POT1 [YIL160C] and POX1 [YGL205W] and SPS19 [YNL202W]) or (DCI1 [YOR180C] and FOX2 [YKR009C] and POT1 [YIL160C] and POX1 [YGL205W] and SPS19 [YNL202W]) | -
FAO182p_oddodd: Fatty acid oxidation | 8 CoA + 8 H2O + 8 NAD+ + 6 O2 + Octadecynoyl CoA n C182CoA → 9 Acetyl-CoA + 6 Hydrogen peroxide + 8 H+ + 8 NADH | peroxisome/glyoxysome | - | (ECI1 [YLR284C] and FOX2 [YKR009C] and POT1 [YIL160C] and POX1 [YGL205W]) or (DCI1 [YOR180C] and FOX2 [YKR009C] and POT1 [YIL160C] and POX1 [YGL205W]) | -
FAO240p: Fatty acid oxidation  tetradecansoyl CoA   peroxisomal | 3 CoA + 3 H2O + 3 NAD+ + 3 O2 + Tetracosanoyl CoA n C240CoA → 3 Acetyl-CoA + 3 Hydrogen peroxide + 3 H+ + 3 NADH + Stearoyl-CoA (n-C18:0CoA) | peroxisome/glyoxysome | - | FOX2 [YKR009C] and POT1 [YIL160C] and POX1 [YGL205W] | -
ACOAO8p: Acyl CoA oxidase  octadecanoyl CoA   peroxisomal | O2 + Stearoyl-CoA (n-C18:0CoA) → Hydrogen peroxide + Trans-Octadec-2-enoyl-CoA | peroxisome/glyoxysome | - | POX1 [YGL205W] | -
ECOAH8p: 3 hydroxyacyl CoA dehydratase  3 hydroxyoctadecanoyl CoA   peroxisomal | (S)-3-Hydroxyoctadecanoyl-CoA ⇌ H2O + Trans-Octadec-2-enoyl-CoA | peroxisome/glyoxysome | 4.2.1.134, 4.2.1.17 | FOX2 [YKR009C] | -
PTE8x: Peroxisomal acyl CoA thioesterase | H2O + Stearoyl-CoA (n-C18:0CoA) → CoA + H+ + Octadecanoate (n-C18:0) | peroxisome/glyoxysome | 3.1.2.2 | TES1 [YJR019C] | -
FAO80p: Fatty acid oxidation  octanoyl CoA   peroxisomal | 3 CoA + 3 H2O + 3 NAD+ + 3 O2 + Octanoyl-CoA (n-C8:0CoA) → 4 Acetyl-CoA + 3 Hydrogen peroxide + 3 H+ + 3 NADH | peroxisome/glyoxysome | - | FOX2 [YKR009C] and POT1 [YIL160C] and POX1 [YGL205W] | -
HACD4p: 3 hydroxyacyl CoA dehydrogenase  3 oxodecanoyl CoA   peroxisomal | 3-Oxodecanoyl-CoA + H+ + NADH ⇌ (S)-3-Hydroxydecanoyl-CoA + NAD+ | peroxisome/glyoxysome | 1.1.1.211, 1.1.1.35 | FOX2 [YKR009C] | -
HACD5p: 3 hydroxyacyl CoA dehydrogenase  3 oxodecanoyl CoA   peroxisomal | 3-Oxododecanoyl-CoA + H+ + NADH ⇌ (S)-3-Hydroxydodecanoyl-CoA + NAD+ | peroxisome/glyoxysome | 1.1.1.211, 1.1.1.35 | FOX2 [YKR009C] | -
HACD6p: 3 Hydroxyacyl CoA dehydrogenase  3 oxotetradecanoyl CoA   peroxisomal | 3-Oxotetradecanoyl-CoA + H+ + NADH ⇌ (S)-3-Hydroxytetradecanoyl-CoA + NAD+ | peroxisome/glyoxysome | 1.1.1.211, 1.1.1.35 | FOX2 [YKR009C] | -
HACD7p: 3 hydroxyacyl CoA dehydrogenase  3 oxohexadecanoyl CoA   peroxisomal | 3-Oxohexadecanoyl-CoA + H+ + NADH ⇌ (S)-3-Hydroxyhexadecanoyl-CoA + NAD+ | peroxisome/glyoxysome | 1.1.1.211, 1.1.1.35 | FOX2 [YKR009C] | -
ECOAH7p: 3 hydroxyacyl CoA dehydratase  3 hydroxyhexadecanoyl CoA   peroxisomal | (S)-3-Hydroxyhexadecanoyl-CoA ⇌ H2O + Trans-Hexadec-2-enoyl-CoA | peroxisome/glyoxysome | 4.2.1.17, 4.2.1.74 | FOX2 [YKR009C] | -
HACD8p: 3 hydroxyacyl CoA dehydrogenase  3 oxooctadecanoyl CoA   peroxisomal | 3-Oxooctadecanoyl-CoA + H+ + NADH ⇌ (S)-3-Hydroxyoctadecanoyl-CoA + NAD+ | peroxisome/glyoxysome | 1.1.1.35 | FOX2 [YKR009C] | -
PTE10x: Peroxisomal acyl CoA thioesterase | Decanoyl-CoA (n-C10:0CoA) + H2O → CoA + Decanoate (n-C10:0) + H+ | peroxisome/glyoxysome | 3.1.2.2 | TES1 [YJR019C] | -
PTE11x: Peroxisomal acyl CoA thioesterase | Dodecanoyl-CoA (n-C12:0CoA) + H2O → CoA + Dodecanoate (n-C12:0) + H+ | peroxisome/glyoxysome | 3.1.2.2 | TES1 [YJR019C] | -
PTE12x: Peroxisomal acyl CoA thioesterase | H2O + Tetracosanoyl CoA n C240CoA → CoA + H+ + Tetracosanoate n C240 | peroxisome/glyoxysome | - | TES1 [YJR019C] | -
PTE7x: Peroxisomal acyl CoA thioesterase | H2O + Tetradecanoyl-CoA (n-C14:0CoA) → CoA + H+ + Tetradecanoate (n-C14:0) | peroxisome/glyoxysome | 3.1.2.2 | TES1 [YJR019C] | -
PTE9x: Peroxisomal acyl CoA thioesterase | H2O + Octanoyl-CoA (n-C8:0CoA) → CoA + H+ + Octanoate (n-C8:0) | peroxisome/glyoxysome | - | TES1 [YJR019C] | -